Exchange and demand reactions in an organism or community that the file does not name
Subsystem of gimme_rna_output (diCenzo-GC/Tn-Core), a genome-scale metabolic model of an organism or community that the file does not name. It holds 74 reactions.

Boundary reactions, extracellular space, both ways: Mg; H+; fe3; K+; Zn2+; Phosphate; Sulfate; Mn2+; D-Glucose; H2O; Na+; NH3; Fe2+; BIOT; Ca2+; Thiamin; Cu2+; Co2+; O2.
Boundary reactions, extracellular space, leaves the system: Choline; L-Lysine; Fumarate; L-Proline; L-Methionine; XAN; D-Ribose; L-Aspartate; GLCN; HYXN; Succinate; PPi; Cd2+; Cytosine; Nitrate; Glycine; Uracil; Ornithine; L-Arginine; Urea; Allantoin; Nitrite; CO2; 4-Hydroxy-benzylalcohol; 5-Methylthioadenosine; Malonate; Stachydrine; D-Mannose; D-Malate; L-Malate; Cbl; N2.
Boundary reactions, cytosol, leaves the system: glycogen(n-1); Biomass.
Boundary reactions, cytosol, both ways: tetradecenoate; tRNA-Glu; tRNA(Pro); tRNA(Ala); tRNA(Arg); tRNA(Asn); tRNA(Asp); tRNA(Cys); tRNA(Gln); tRNA(Gly); tRNA(His); tRNA(Ile); tRNA(Leu); tRNA(Lys); tRNA(Met); tRNA(Phe); tRNA(Ser); tRNA(Thr); tRNA(Trp); tRNA(Tyr); tRNA(Val).